ABC transporters - Plantactinospora sp. BC1
KEGG pathway plab02010
Organism: Plantactinospora sp. BC1 (Prokaryotes > Bacteria > Actinomycetota > Plantactinospora)
Genes are placed on KEGG's reference pathway by orthology. The organism may not use every step.
Class: Environmental Information Processing > Membrane transport

The ATP-binding cassette (ABC) transporters form one of the largest known protein families, and are widespread in bacteria, archaea, and eukaryotes. They couple ATP hydrolysis to active transport of a wide variety of substrates such as ions, sugars, lipids, sterols, peptides, proteins, and drugs. The structure of a prokaryotic ABC transporter usually consists of three components; typically two integral membrane proteins each having six transmembrane segments, two peripheral proteins that bind and hydrolyze ATP, and a periplasmic (or lipoprotein) substrate-binding protein. Many of the genes for the three components form operons as in fact observed in many bacterial and archaeal genomes. On the other hand, in a typical eukaryotic ABC transporter, the membrane spanning protein and the ATP-binding protein are fused, forming a multi-domain protein with the membrane-spanning domain (MSD) and the nucleotide-binding domain (NBD).

## Interactions and regulation (reference wiring, genes placed by orthology)
  Key: -> activation, -| inhibition, => induced expression, =| repressed expression, --- binding, -+- dissociation, ..> indirect effect, -/- lost interaction, ... state change.
  Orthophosphate is linked to the complex of C6361_11155 [pstB] + pstA + pstC + pstS (relation type not given)
  Teichoic acid is linked to the complex of C6361_28945 [tagH] + C6361_28950 [tagG] (relation type not given)
  Alkanesulfonate is linked to the complex of C6361_05930 [ssuB] + C6361_05925 [ssuC] + C6361_05920 [ssuA] (relation type not given)
  Lipo-oligosaccharide is linked to the complex of C6361_31325 [nodI] + C6361_31315 [nodJ]/C6361_31320 [nodJ] (relation type not given)
  Fe3+ is linked to the complex of C6361_08680 [afuC]/C6361_14610 [afuC] + C6361_08685 [afuB]/C6361_14605 [afuB] + C6361_08690 [afuA]/C6361_14615 [afuA] (relation type not given)
  Molybdate is linked to the complex of C6361_04170 [modC] + modB + modA (relation type not given)
  L-Glutamate is linked to the complex of C6361_15465 [gluA] + C6361_15480 [gluD] + C6361_15475 [gluC] + C6361_09950 [gluB]/C6361_15470 [gluB] (relation type not given)
  Maltose/Maltodextrin is linked to C6361_04570 [msmX] group (C6361_04570 [msmX], C6361_04635 [msmX], C6361_09325 [msmX], C6361_10625 [msmX], C6361_14265 [msmX], C6361_19730 [msmX]) (relation type not given)
  Betaine/Choline/L-Proline is linked to the complex of C6361_10205 [opuA] + C6361_10210 [opuBD]/C6361_10215 [opuBD] + C6361_10220 [opuC] (relation type not given)
  Galactose oligosaccharide/Cyclomaltodextrin/Maltodextrin is linked to the complex of C6361_04570 [msmX] group + C6361_12445 [ganQ] + C6361_12440 [ganP] + C6361_12435 [cycB] (relation type not given)
  L-Valine/L-Leucine/L-Isoleucine is linked to the complex of livF group (livF, C6361_00085 [livF], C6361_01705 [livF], C6361_04840 [livF], C6361_06600 [livF], C6361_06865 [livF], C6361_08125 [livF], C6361_21515 [livF], C6361_24200 [livF], C6361_27125 [livF]) + livG group (livG, C6361_08420 [livG], C6361_01700 [livG], C6361_04835 [livG], C6361_06605 [livG], C6361_06870 [livG], C6361_08130 [livG], C6361_21510 [livG], C6361_24195 [livG], C6361_27130 [livG]) + C6361_00095 [livM] group (C6361_00095 [livM], C6361_01720 [livM], C6361_04820 [livM], C6361_06875 [livM], C6361_08135 [livM], C6361_08420 [livG], C6361_21505 [livM], C6361_24190 [livM], C6361_27115 [livM]) + C6361_00090 [livH] group (C6361_00090 [livH], C6361_01715 [livH], C6361_04825 [livH], C6361_06880 [livH], C6361_08140 [livH], C6361_08425 [livH], C6361_21500 [livH], C6361_24185 [livH], C6361_27120 [livH]) + C6361_00075 [livK] group (C6361_00075 [livK], C6361_01710 [livK], C6361_06615 [livK], C6361_06885 [livK], C6361_08145 [livK], C6361_08430 [livK], C6361_12540 [livK], C6361_18110 [livK], C6361_21495 [livK], C6361_24180 [livK], C6361_27135 [livK], C6361_32240 [livK], C6361_32750 [livK]) (relation type not given)
  Melibiose/Raffinose/Isomaltotriose is linked to the complex of C6361_04570 [msmX] group + C6361_00830 [msmG]/C6361_06935 [msmG]/C6361_16365 [msmG] + C6361_00825 [msmF]/C6361_06930 [msmF]/C6361_16370 [msmF] + C6361_00820 [msmE]/C6361_06925 [msmE]/C6361_16375 [msmE] (relation type not given)
  Mannitol/D-Sorbitol is linked to C6361_04570 [msmX] group (relation type not given)
  Urea is linked to the complex of urtE + urtD + urtC + urtB + urtA (relation type not given)
  Sucrose/Maltose/alpha,alpha-Trehalose is linked to the complex of C6361_15905 [aglE]/C6361_21245 [aglE] + C6361_04570 [msmX] group + C6361_21235 [aglG] + C6361_21240 [aglF] (relation type not given)
  Aldotetraouronic acid is linked to the complex of C6361_00655 [lplC] group (C6361_00655 [lplC], C6361_05200 [lplC], C6361_21455 [lplC], C6361_27600 [lplC]) + C6361_00660 [lplB] group (C6361_00660 [lplB], C6361_05195 [lplB], C6361_21460 [lplB], C6361_27605 [lplB]) + C6361_00650 [lplA] group (C6361_00650 [lplA], C6361_05205 [lplA], C6361_21450 [lplA], C6361_27610 [lplA]) (relation type not given)
  Oligopeptide is linked to the complex of C6361_07315 [oppF]/C6361_33135 [oppF]/C6361_33200 [oppF] + C6361_07310 [oppD]/C6361_33130 [oppD]/C6361_33205 [oppD] + C6361_33125 [oppC]/C6361_33210 [oppC] + C6361_33120 [oppB]/C6361_33215 [oppB] + C6361_24875 [oppA]/C6361_33115 [oppA]/C6361_33220 [oppA] (relation type not given)
  alpha,alpha-Trehalose/Maltose is linked to the complex of C6361_09330 [thuG] + C6361_09335 [thuF] + C6361_09340 [thuE] (relation type not given)
  N-Acetyl-D-glucosamine is linked to the complex of C6361_22330 [ngcG]/C6361_25100 [ngcG]/C6361_25125 [ngcG] + C6361_22325 [ngcF]/C6361_25095 [ngcF]/C6361_25120 [ngcF] + ngcE (relation type not given)
  Cellobiose is linked to the complex of C6361_04570 [msmX] group + C6361_00165 [cebG]/C6361_14845 [cebG] + C6361_00170 [cebF]/C6361_14850 [cebF] + C6361_00175 [cebE]/C6361_14855 [cebE] (relation type not given)
  alpha-1,5-L-Arabinobiose/alpha-1,5-L-Arabinotriose/alpha-1,5-L-Arabinotetraose is linked to C6361_04570 [msmX] group (relation type not given)
  Chitobiose is linked to the complex of C6361_22260 [dasC] + C6361_22265 [dasB] + C6361_22270 [dasA] + C6361_04570 [msmX] group (relation type not given)
  Xylobiose is linked to C6361_19655 [bxlE] (relation type not given)
  Phospholipid is linked to the complex of C6361_05450 [mlaF] + C6361_05455 [mlaE]/C6361_05460 [mlaE] + C6361_05465 [mlaD] group (C6361_05465 [mlaD], C6361_05470 [mlaD], C6361_05475 [mlaD], C6361_05480 [mlaD], C6361_05485 [mlaD], C6361_05490 [mlaD]) (relation type not given)
  Coelichelin/Fe-enterobactin is linked to the complex of C6361_00675 [desE] group (C6361_00675 [desE], C6361_19620 [desE], C6361_05055 [fagD], C6361_08705 [fagD], C6361_13980 [fagD]) + C6361_05060 [fepD]/C6361_08720 [fepD]/C6361_13965 [fepD] + C6361_05070 [fepC]/C6361_08710 [fepC]/C6361_13975 [fepC] + C6361_05065 [fepG]/C6361_08715 [fepG]/C6361_13970 [fepG] (relation type not given)
  D-Glucose/D-Mannose is linked to C6361_04570 [msmX] group (relation type not given)
  Adenosine/Inosine/Uridine is linked to the complex of C6361_12475 [bmpA] + C6361_12490 [nupC] + C6361_12480 [nupA] + C6361_12485 [nupB] (relation type not given)
  Zinc cation is linked to the complex of C6361_31430 [znuC] + C6361_31435 [znuB] + C6361_31425 [znuA] (relation type not given)
  D-Xylose is linked to the complex of C6361_32975 [xylG] + C6361_32970 [xylH] + C6361_32980 [xylF] (relation type not given)
  AI-2/D-Ribose/D-Xylose is linked to the complex of C6361_30535 [rbsA]/C6361_31300 [rbsA] + C6361_30530 [rbsC]/C6361_31295 [rbsC] + C6361_00965 [rbsB]/C6361_30540 [rbsB]/C6361_31290 [rbsB] (relation type not given)
  D-Galactofuranose is linked to the complex of C6361_06435 [ytfQ] + C6361_06430 [ytfR] + C6361_06420 [ytfT]/C6361_06425 [ytfT] (relation type not given)
  Cobalt ion is linked to the complex of cbiQ + C6361_12950 [cbiM] + C6361_12935 [cbiO] + C6361_12945 [cbiN] (relation type not given)
  Nickel is linked to the complex of cbiQ + C6361_12950 [cbiM] + C6361_12935 [cbiO] (relation type not given)
  D-Rhamnose is linked to the complex of C6361_22480 [rhaT] + C6361_22490 [rhaQ] + C6361_22485 [rhaP] + rhaS (relation type not given)
  Biotin is linked to C6361_31550 [ecfT] (relation type not given)
  sn-Glycerol 3-phosphate is linked to the complex of C6361_21570 [ugpE] + C6361_21575 [ugpA] + C6361_21565 [ugpB] (relation type not given)

## Genes
  C6361_05920: sulfonate ABC transporter substrate-binding protein [K15553]
  C6361_05925: ABC transporter permease [K15554]
  C6361_05930: ABC transporter ATP-binding protein [K15555; EC 7.6.2.14]
  modA (C6361_04160): molybdate ABC transporter substrate-binding protein [K02020]
  modB (C6361_04165): molybdate ABC transporter permease subunit [K02018]
  C6361_04170: ABC transporter ATP-binding protein [K02017; EC 7.3.2.5]
  C6361_08690: iron ABC transporter substrate-binding protein [K02012]
  C6361_14615: iron ABC transporter substrate-binding protein [K02012]
  C6361_08685: iron transporter permease [K02011]
  C6361_14605: iron ABC transporter permease [K02011]
  C6361_08680: polyamine ABC transporter ATP-binding protein [K02010; EC 7.2.2.7]
  C6361_14610: spermidine/putrescine ABC transporter ATP-binding protein [K02010; EC 7.2.2.7]
  C6361_10220: glycine/betaine ABC transporter substrate-binding protein [K05845]
  C6361_10210: quaternary ammonium transporter [K05846]
  C6361_10215: ABC transporter permease [K05846]
  C6361_10205: glycine/betaine ABC transporter [K05847; EC 7.6.2.9]
  C6361_04570: sugar ABC transporter ATP-binding protein [K10112; EC 7.5.2.-]
  C6361_04635: ABC transporter [K10112; EC 7.5.2.-]
  C6361_09325: ABC transporter ATP-binding protein [K10112; EC 7.5.2.-]
  C6361_10625: sugar ABC transporter ATP-binding protein [K10112; EC 7.5.2.-]
  C6361_14265: sugar ABC transporter ATP-binding protein [K10112; EC 7.5.2.-]
  C6361_19730: sugar ABC transporter ATP-binding protein [K10112; EC 7.5.2.-]
  C6361_12435: sugar ABC transporter substrate-binding protein [K15770]
  C6361_12440: ABC transporter permease [K15771]
  C6361_12445: ABC transporter permease [K15772]
  C6361_00820: sugar ABC transporter substrate-binding protein [K10117]
  C6361_06925: ABC transporter substrate-binding protein [K10117]
  C6361_16375: ABC transporter substrate-binding protein [K10117]
  C6361_00825: sugar ABC transporter permease [K10118]
  C6361_06930: ABC transporter permease [K10118]
  C6361_16370: sugar ABC transporter permease [K10118]
  C6361_00830: thiamine ABC transporter ATP-binding protein [K10119]
  C6361_06935: sugar ABC transporter permease [K10119]
  C6361_16365: thiamine ABC transporter ATP-binding protein [K10119]
  C6361_15905: ABC transporter substrate-binding protein [K10232]
  C6361_21245: sugar ABC transporter substrate-binding protein [K10232]
  C6361_21240: ABC transporter permease [K10233]
  C6361_21235: sugar ABC transporter permease [K10234]
  C6361_00650: sugar ABC transporter substrate-binding protein [K17318]
  C6361_05205: hypothetical protein [K17318]
  C6361_21450: sugar ABC transporter substrate-binding protein [K17318]
  C6361_27610: sugar ABC transporter substrate-binding protein [K17318]
  C6361_00660: protein lplB [K17319]
  C6361_05195: polysaccharide ABC transporter ATP-binding protein [K17319]
  C6361_21460: polysaccharide ABC transporter ATP-binding protein [K17319]
  C6361_27605: polysaccharide ABC transporter ATP-binding protein [K17319]
  C6361_00655: sugar ABC transporter permease [K17320]
  C6361_05200: ABC transporter permease [K17320]
  C6361_21455: ABC transporter permease [K17320]
  C6361_27600: ABC transporter permease [K17320]
  C6361_09340: ABC transporter substrate-binding protein [K10236]
  C6361_09335: ABC transporter permease [K10237]
  C6361_09330: sugar ABC transporter permease [K10238]
  ngcE (C6361_22320): carbohydrate ABC transporter, N-acetylglucosamine/diacetylchitobiose-binding protein [K10200]
  ngcE (C6361_25090): carbohydrate ABC transporter, N-acetylglucosamine/diacetylchitobiose-binding protein [K10200]
  ngcE (C6361_25115): carbohydrate ABC transporter, N-acetylglucosamine/diacetylchitobiose-binding protein [K10200]
  C6361_22325: ABC transporter permease [K10201]
  C6361_25095: ABC transporter permease [K10201]
  C6361_25120: ABC transporter permease [K10201]
  C6361_22330: sugar ABC transporter permease [K10202]
  C6361_25100: sugar ABC transporter permease [K10202]
  C6361_25125: sugar ABC transporter permease [K10202]
  C6361_00175: ABC transporter substrate-binding protein [K10240]
  C6361_14855: ABC transporter substrate-binding protein [K10240]
  C6361_00170: ABC transporter permease [K10241]
  C6361_14850: ABC transporter permease [K10241]
  C6361_00165: sugar ABC transporter permease [K10242]
  C6361_14845: sugar ABC transporter permease [K10242]
  C6361_22270: ABC transporter substrate-binding protein [K17329]
  C6361_22265: sugar transporter [K17330]
  C6361_22260: sugar ABC transporter permease [K17331]
  C6361_19655: sugar-binding protein [K17326]
  C6361_03980: sugar ABC transporter substrate-binding protein [K10546]
  C6361_07115: sugar ABC transporter substrate-binding protein [K10546]
  C6361_03985: sugar ABC transporter permease [K10547]
  C6361_07105: sugar ABC transporter permease [K10547]
  C6361_03990: ABC transporter ATP-binding protein [K10548; EC 7.5.2.-]
  C6361_07110: ABC transporter ATP-binding protein [K10548; EC 7.5.2.-]
  C6361_05465: mammalian cell entry protein [K02067]
  C6361_05470: MCE family protein [K02067]
  C6361_05475: ABC transporter substrate-binding protein [K02067]
  C6361_05480: mammalian cell entry protein [K02067]
  C6361_05485: mammalian cell entry protein [K02067]
  C6361_05490: ABC transporter substrate-binding protein [K02067]
  C6361_05455: ABC transporter permease [K02066]
  C6361_05460: ABC transporter permease [K02066]
  C6361_05450: ABC transporter ATP-binding protein [K02065]
  C6361_12475: BMP family ABC transporter substrate-binding protein [K07335]
  C6361_12485: ABC transporter permease [K23535]
  C6361_12490: ABC transporter permease [K23536]
  C6361_12480: heme ABC transporter ATP-binding protein [K23537]
  C6361_00965: ABC transporter substrate-binding protein [K10439]
  C6361_30540: sugar ABC transporter [K10439]
  C6361_31290: sugar ABC transporter substrate-binding protein [K10439]
  C6361_30530: ABC transporter permease [K10440]
  C6361_31295: ABC transporter [K10440]
  C6361_30535: sugar ABC transporter ATP-binding protein [K10441; EC 7.5.2.7]
  C6361_31300: sugar ABC transporter ATP-binding protein [K10441; EC 7.5.2.7]
  C6361_06435: LacI family transcriptional regulator [K23508]
  C6361_06420: sugar ABC transporter permease YjfF [K23509]
  C6361_06425: sugar ABC transporter permease [K23509]
  C6361_06430: sugar ABC transporter ATP-binding protein [K10820; EC 7.5.2.9]
  C6361_32980: sugar ABC transporter substrate-binding protein [K10543]
  C6361_32970: ABC transporter permease [K10544]
  C6361_32975: sugar ABC transporter ATP-binding protein [K10545; EC 7.5.2.10]
  rhaS (C6361_22495): rhamnose ABC transporter substrate-binding protein [K10559]
  C6361_22485: ATPase [K10560]
  C6361_22490: ATPase [K10561]
  C6361_22480: D-xylose ABC transporter ATP-binding protein [K10562; EC 7.5.2.-]
  C6361_21565: ABC transporter substrate-binding protein [K05813]
  C6361_21575: glycerol-3-phosphate ABC transporter permease [K05814]
  C6361_21570: carbohydrate ABC transporter permease [K05815]
  pstS (C6361_11170): phosphate ABC transporter substrate-binding protein PstS [K02040]
  pstC (C6361_11165): phosphate ABC transporter permease subunit PstC [K02037]
  pstA (C6361_11160): phosphate ABC transporter permease PtsA [K02038]
  C6361_11155: phosphate ABC transporter ATP-binding protein [K02036; EC 7.3.2.1]
  C6361_09950: glutamate-binding protein [K10005]
  C6361_15470: ABC transporter substrate-binding protein [K10005]
  C6361_15475: amino acid ABC transporter permease [K10006]
  C6361_15480: amino acid ABC transporter permease [K10007]
  C6361_15465: glutamate ABC transporter ATP-binding protein [K10008; EC 7.4.2.1]
  C6361_00075: ABC transporter substrate-binding protein [K01999]
  C6361_01710: branched-chain amino acid ABC transporter substrate-binding protein [K01999]
  C6361_06615: amino acid ABC transporter substrate-binding protein [K01999]
  C6361_06885: amino acid ABC transporter substrate-binding protein [K01999]
  C6361_08145: branched-chain amino acid ABC transporter substrate-binding protein [K01999]
  C6361_08430: ABC transporter substrate-binding protein [K01999]
  C6361_12540: ABC transporter substrate-binding protein [K01999]
  C6361_18110: ABC transporter substrate-binding protein [K01999]
  C6361_21495: hypothetical protein [K01999]
  C6361_24180: branched chain amino acid ABC transporter substrate-binding protein [K01999]
  C6361_27135: amino acid ABC transporter substrate-binding protein [K01999]
  C6361_32240: branched-chain amino acid ABC transporter substrate-binding protein [K01999]
  C6361_32750: ABC transporter substrate-binding protein [K01999]
  C6361_00090: branched-chain amino acid ABC transporter permease [K01997]
  C6361_01715: branched-chain amino acid ABC transporter permease [K01997]
  C6361_04825: branched-chain amino acid ABC transporter permease [K01997]
  C6361_06880: amino acid ABC transporter permease [K01997]
  C6361_08140: amino acid ABC transporter permease [K01997]
  C6361_08425: branched-chain amino acid ABC transporter permease [K01997]
  C6361_21500: hypothetical protein [K01997]
  C6361_24185: branched-chain amino acid ABC transporter permease [K01997]
  C6361_27120: branched-chain amino acid ABC transporter permease [K01997]
  C6361_00095: branched-chain amino acid ABC transporter permease [K01998]
  C6361_01720: branched-chain amino acid ABC transporter permease [K01998]
  C6361_04820: branched-chain amino acid ABC transporter permease [K01998]
  C6361_06875: branched-chain amino acid ABC transporter permease [K01998]
  C6361_08135: branched-chain amino acid ABC transporter permease [K01998]
  C6361_08420: branched-chain amino acid ABC transporter permease [K01995, K01998]
  C6361_21505: hypothetical protein [K01998]
  C6361_24190: branched-chain amino acid ABC transporter permease [K01998]
  C6361_27115: branched-chain amino acid ABC transporter permease [K01998]
  livG (C6361_00080): high-affinity branched-chain amino acid ABC transporter ATP-binding protein LivG [K01995]
  C6361_01700: ABC transporter ATP-binding protein [K01995]
  C6361_04835: ABC transporter ATP-binding protein [K01995]
  C6361_06605: ABC transporter ATP-binding protein [K01995]
  C6361_06870: ABC transporter ATP-binding protein [K01995]
  C6361_08130: ABC transporter ATP-binding protein [K01995]
  C6361_21510: hypothetical protein [K01995]
  C6361_24195: ABC transporter ATP-binding protein [K01995]
  C6361_27130: ABC transporter ATP-binding protein [K01995]
  C6361_00085: ABC transporter ATP-binding protein [K01996]
  C6361_01705: ABC transporter ATP-binding protein [K01996]
  C6361_04840: ABC transporter ATP-binding protein [K01996]
  C6361_06600: ABC transporter ATP-binding protein [K01996]
  C6361_06865: ABC transporter ATP-binding protein [K01996]
  C6361_08125: ABC transporter ATP-binding protein [K01996]
  livF (C6361_08415): branched-chain amino acid ABC transporter ATP-binding protein [K01996]
  C6361_21515: ABC transporter ATP-binding protein [K01996]
  C6361_24200: ABC transporter ATP-binding protein [K01996]
  C6361_27125: ABC transporter ATP-binding protein [K01996]
  urtA (C6361_23420): urea ABC transporter substrate-binding protein [K11959]
  urtB (C6361_23415): urea ABC transporter permease subunit UrtB [K11960]
  urtC (C6361_23410): urea ABC transporter permease subunit UrtC [K11961]
  urtD (C6361_23405): urea ABC transporter ATP-binding protein UrtD [K11962]
  urtE (C6361_23400): urea ABC transporter ATP-binding subunit UrtE [K11963]
  C6361_24875: 4-phytase [K15580]
  C6361_33115: 4-phytase [K15580]
  C6361_33220: 4-phytase [K15580]
  C6361_33120: ABC transporter permease [K15581]
  C6361_33215: ABC transporter permease [K15581]
  C6361_33125: peptide ABC transporter permease [K15582]
  C6361_33210: peptide ABC transporter permease [K15582]
  C6361_07310: methionine ABC transporter ATP-binding protein [K15583]
  C6361_33130: methionine ABC transporter ATP-binding protein [K15583]
  C6361_33205: methionine ABC transporter ATP-binding protein [K15583]
  C6361_07315: peptide ABC transporter ATP-binding protein [K10823]
  C6361_33135: peptide ABC transporter ATP-binding protein [K10823]
  C6361_33200: peptide ABC transporter ATP-binding protein [K10823]
  C6361_00675: ABC transporter substrate-binding protein [K25287]
  C6361_19620: ABC transporter substrate-binding protein [K25287]
  C6361_05055: iron ABC transporter substrate-binding protein [K25286]
  C6361_08705: iron-siderophore ABC transporter substrate-binding protein [K25286]
  C6361_13980: iron siderophore-binding protein [K25286]
  C6361_05060: iron ABC transporter permease [K23186]
  C6361_08720: iron ABC transporter permease [K23186]
  C6361_13965: iron ABC transporter permease [K23186]
  C6361_05065: iron ABC transporter permease [K23187]
  C6361_08715: iron ABC transporter [K23187]
  C6361_13970: iron ABC transporter [K23187]
  C6361_05070: cobalamin/Fe3+-siderophore ABC transporter ATP-binding protein [K23188; EC 7.2.2.17, 7.2.2.-]
  C6361_08710: cobalamin/Fe(3+)-siderophore ABC transporter ATP-binding protein [K23188; EC 7.2.2.17, 7.2.2.-]
  C6361_13975: cobalamin/Fe(3+)-siderophore ABC transporter ATP-binding protein [K23188; EC 7.2.2.17, 7.2.2.-]
  C6361_31425: zinc ABC transporter substrate-binding protein [K09815]
  C6361_31435: ABC transporter [K09816]
  C6361_31430: ABC transporter [K09817; EC 7.2.2.20]
  C6361_12945: cobalamin biosynthesis protein CbiM [K02009]
  C6361_12950: cobalamin biosynthesis protein CbiM [K02007]
  cbiQ (C6361_12940): cobalt ECF transporter T component CbiQ [K02008]
  C6361_12935: cobalt ABC transporter ATP-binding protein [K02006]
  C6361_31550: energy-coupling factor transporter transmembrane protein EcfT [K16785]
  C6361_28950: ABC transporter [K09692]
  C6361_28945: teichoic acid ABC transporter ATP-binding protein [K09693; EC 7.5.2.4]
  C6361_31315: ABC transporter [K09694]
  C6361_31320: ABC transporter [K09694]
  C6361_31325: ABC transporter [K09695]
  C6361_13650: ABC transporter permease [K09811]
  ftsE (C6361_13655): cell division ATP-binding protein FtsE [K09812]
  C6361_01290: ABC transporter [K14698; EC 7.-.-.-]
  C6361_01285: ABC transporter [K14699; EC 7.-.-.-]
  C6361_35845: multidrug ABC transporter ATP-binding protein [K18887]
  C6361_35850: multidrug ABC transporter ATP-binding protein [K18888]
  cydC (C6361_12560): thiol reductant ABC exporter subunit CydC [K16012]
  cydD (C6361_12565): thiol reductant ABC exporter subunit CydD [K16013]
  C6361_13055: antibiotic ABC transporter ATP-binding protein [K18230]
  C6361_22970: ABC transporter [K18230]
  C6361_26635: ABC transporter ATP-binding protein [K18230]
  C6361_29570: tylosin resistance protein TlrC [K18230]

## Compounds on the reference map, across all species
Orthophosphate; L-Glutamate; D-Glucose; Heme; Manganese; Glycine; Zinc cation; L-Alanine; L-Lysine; L-Aspartate; Glutathione; Sulfate; L-Arginine; L-Glutamine; L-Serine; Copper; L-Ornithine; L-Phenylalanine; Urea; Nitrite; Sucrose; sn-Glycerol 3-phosphate; D-Fructose; Oligopeptide; Dipeptide; Choline; Glycerol; Biotin; D-Ribose; L-Leucine; Putrescine; L-Histidine; myo-Inositol; N-Acetyl-D-glucosamine; L-Proline; L-Amino acid; D-Mannose; Cobalt ion; D-Xylose; L-Valine; Cellobiose; L-Threonine; Maltose; Adenosine; Lactose; Nitrate; Taurine; Riboflavin; L-Arabinose; HCO3-; Nickel; Inosine; Uridine; Spermidine; Thiosulfate; Deoxyguanosine; D-Galacturonate; Lipopolysaccharide; Thiamine; Xylitol; Guanosine; Mannitol; L-Isoleucine; 5-Aminolevulinate; Pectate; Cytidine; Carnitine; L-Cystine; Raffinose; Erythritol; Deoxyuridine; Deoxyadenosine; Betaine; D-Sorbitol; D-Methionine; Phospholipid; Deoxycytidine; Choline sulfate; Cyclomaltodextrin; alpha,alpha-Trehalose; Orthophosphoric monoester; Hydroxyproline; Inositol 1-phosphate; 4-Trimethylammoniobutanoate; 4-Amino-5-hydroxymethyl-2-methylpyrimidine; Sodium cation; Cyanate; D-Allose; Phthalate; Xylobiose; Bacitracin; Chitobiose; Nopaline; D-Rhamnose; Xanthosine; Lipoprotein; Maltotriose; Maltodextrin; Oleandomycin; Isomaltotriose; Digalacturonate; 2-Aminoethylphosphonate; Galactose oligosaccharide; Methyl beta-D-galactoside; (E)-4-(Trimethylammonio)but-2-enoate; Octopine; Ciprofloxacin; Melibiose; Deoxyinosine; Vitamin B12; Fe(III)hydroxamate; Fe(III)dicitrate; Fe-enterobactin; Molybdate; Norfloxacin; Capsular polysaccharide; Lipo-oligosaccharide; Teichoic acid; Hemine; Sparfloxacin; Moxifloxacin; Polymyxin B; Colistin sulfate; Fe2+; Fe3+; Alkanesulfonate; Coelichelin; AI-2; Mannopine; Nickel(2+); N-Formyl-4-amino-5-aminomethyl-2-methylpyrimidine; alpha-1,5-L-Arabinobiose; alpha-1,5-L-Arabinotriose; alpha-1,5-L-Arabinotetraose; Aldotetraouronic acid; Tungstate; D-Galactofuranose; S-Methyl-L-cysteine; Maltotetraose
